MetaCyc:L-Ndelta-acetylornithine biosynthesis in an organism or community that the file does not name
Subsystem of Model Exported from COBRA Toolbox (emilpaulitz/PCM), a genome-scale metabolic model of an organism or community that the file does not name. It holds 6 reactions and 1 gene.

1. L-arginine amidinohydrolase, EC 3.5.3.1
   H2O, water + L-Arginine + 0.00931979 prot_Q9ZPF5 => L-Ornithine + Urea  (chloroplast)
   Genes: At4g08870
   Rhea 20569, 20570; KEGG R00551; MetaNetX MNXR95945
   Note: Imported from aragem model, gpr from Uniprot

2. L-arginine amidinohydrolase (reversible), EC 3.5.3.1
   L-Ornithine + Urea + 0.00931979 prot_Q9ZPF5 => H2O, water + L-Arginine  (chloroplast)
   Genes: At4g08870
   Rhea 20569, 20570; KEGG R00551; MetaNetX MNXR95945
   Note: Imported from aragem model, gpr from Uniprot

3. (spontaneous) (reversible)
   H2O, water + H+, proton + (S)-1-pyrroline-5-carboxylate => L-glutamic  (chloroplast)
   Rhea 28234, 28235; KEGG R03314; MetaNetX MNXR153703

4. L-ornithine:2-oxo-acid aminotransferase (reversible), EC 2.6.1.13
   Glutamate + L-glutamic + 0.447453 prot_standard => alpha-Ketoglutarate, 2-Oxoglutarate + L-Ornithine + H+, proton  (chloroplast)
   Rhea 25160, 25161; KEGG R00667; MetaNetX MNXR102220
   Note: Evidence and GPR from Uniprot or BRENDA

5. L-ornithine:2-oxo-acid aminotransferase, EC 2.6.1.13
   alpha-Ketoglutarate, 2-Oxoglutarate + L-Ornithine + H+, proton + 0.447453 prot_standard => Glutamate + L-glutamic  (chloroplast)
   Rhea 25160, 25161; KEGG R00667; MetaNetX MNXR102220
   Note: Evidence and GPR from Uniprot or BRENDA

6. (spontaneous)
   L-glutamic => H2O, water + H+, proton + (S)-1-pyrroline-5-carboxylate  (chloroplast)
   Rhea 28234, 28235; KEGG R03314; MetaNetX MNXR153703